One subsystem of iCN718 strain model 470.2911, a genome-scale metabolic model of Acinetobacter baumannii strain 470.2911: 18 reactions and 28 genes.

1. ATP phosphoribosyltransferase, EC 2.4.2.17
   ATP C10H12N5O13P3 + 5-Phospho-alpha-D-ribose 1-diphosphate => Diphosphate + 1-(5-Phosphoribosyl)-ATP  (cytosol)
   Genes: ABAYE2593 or ABAYE3132

2. Phosphoribosyl-ATP pyrophosphatase, EC 3.6.1.31
   H2O + 1-(5-Phosphoribosyl)-ATP => H+ + Diphosphate + 1-(5-Phosphoribosyl)-AMP  (cytosol)
   Genes: ABAYE3428

3. Phosphoribosyl-AMP cyclohydrolase, EC 3.5.4.19
   H2O + 1-(5-Phosphoribosyl)-AMP => 1-(5-Phosphoribosyl)-5-[(5-phosphoribosylamino)methylideneamino]imidazole-4-carboxamide  (cytosol)
   Genes: ABAYE3428

4. 1-(5-phosphoribosyl)-5-[(5-phosphoribosylamino)methylideneamino)imidazole-4-carboxamide isomerase, EC 5.3.1.16
   1-(5-Phosphoribosyl)-5-[(5-phosphoribosylamino)methylideneamino]imidazole-4-carboxamide => 5-[(5-phospho-1-deoxyribulos-1-ylamino)methylideneamino]-1-(5-phosphoribosyl)imidazole-4-carboxamide  (cytosol)
   Genes: ABAYE0250

5. Imidazole-glycerol-3-phosphate synthase, EC 2.4.2.-, 4.1.3.-, 4.3.2.
   L-Glutamine + 5-[(5-phospho-1-deoxyribulos-1-ylamino)methylideneamino]-1-(5-phosphoribosyl)imidazole-4-carboxamide => 5-Amino-1-(5-Phospho-D-ribosyl)imidazole-4-carboxamide + D-erythro-1-(Imidazol-4-yl)glycerol 3-phosphate + L-Glutamate + H+  (cytosol)
   Genes: ABAYE0243 or ABAYE0253

6. Imidazoleglycerol-phosphate dehydratase, EC 4.2.1.19
   D-erythro-1-(Imidazol-4-yl)glycerol 3-phosphate => H2O + 3-(Imidazol-4-yl)-2-oxopropyl phosphate  (cytosol)
   Genes: ABAYE0254

7. Histidinol-phosphate transaminase, EC 2.6.1.9
   L-Glutamate + 3-(Imidazol-4-yl)-2-oxopropyl phosphate => 2-Oxoglutarate + L-Histidinol phosphate  (cytosol)
   Genes: ABAYE3130

8. Histidinol-phosphatase, EC 3.1.3.15
   H2O + L-Histidinol phosphate => L-Histidinol + Phosphate  (cytosol)

9. Histidinol dehydrogenase, EC 1.1.1.23
   H2O + L-Histidinol + 2 Nicotinamide adenine dinucleotide => 3 H+ + L-Histidine + 2 Nicotinamide adenine dinucleotide - reduced  (cytosol)
   Genes: ABAYE3131

10. HnRNP arginine N methyltransferase, EC 2.1.1.-
   S-Adenosyl-L-methionine + L-Histidine => N pai Methyl L histidine C7H11N3O2 + S-Adenosyl-L-homocysteine + H+  (cytosol)
   Genes: ABAYE0624 or ABAYE2481 or ABAYE2566 or ABAYE2771 or ABAYE2871

11. Histidyl-tRNA synthetase, EC 6.1.1.21
   ATP C10H12N5O13P3 + L-Histidine + TRNA(His) => AMP C10H12N5O7P + L-Histidyl-tRNA(His) + Diphosphate  (cytosol)
   Genes: ABAYE3262

12. Histidase r, EC 4.3.1.3
   L-Histidine => Ammonium + Urocanate  (cytosol)
   Genes: ABAYE0076

13. Urocanase, EC 4.2.1.49
   H2O + Urocanate => 4-Imidazolone-5-propanoate  (cytosol)
   Genes: ABAYE0075

14. Imidazolonepropionase, EC 3.5.2, 3.5.2.7
   4-Imidazolone-5-propanoate + H2O => N-Formimidoyl-L-glutamate + H+  (cytosol)
   Genes: ABAYE0078

15. Formimidoylglutamase, EC 3.5.3.8
   N-Formimidoyl-L-glutamate + H2O + H+ => Formamide + L-Glutamate  (cytosol)
   Genes: ABAYE0079

16. Histidine decarboxylase, EC 4.1.1.22, 4.1.1.28
   2 H+ + L-Histidine <=> CO2 + Histamine extracellular  (cytosol)
   Genes: ABAYE1098

17. Imidazole acetaldeyde dehydrogenase, EC 1.2.1.3
   H2O + Imidazole-4-acetaldehyde + Nicotinamide adenine dinucleotide => 2 H+ + Imidazole-4-acetate + Nicotinamide adenine dinucleotide - reduced  (cytosol)
   Genes: ABAYE1028 or ABAYE1460 or ABAYE2333 or ABAYE2837

18. FBFMO
   2 Hydantoin-propionate <=> 2 Imidazole-4-acetate + O2  (cytosol)
   Genes: ABAYE0129 or ABAYE0435 or ABAYE2606 or ABAYE2614

Genes: ABAYE2593, ABAYE3132, ABAYE3428, ABAYE0250, ABAYE0243, ABAYE0253, ABAYE0254, ABAYE3130, ABAYE3131, ABAYE0624, ABAYE2481, ABAYE2566, ABAYE2771, ABAYE2871, ABAYE3262, ABAYE0076, ABAYE0075, ABAYE0078, ABAYE0079, ABAYE1028, ABAYE1460, ABAYE2333, ABAYE2837, ABAYE1098, ABAYE0129, ABAYE0435, ABAYE2606, ABAYE2614

Subsystem: Histidine metabolism